One subsystem of Lactobacillus oryzae JCM 18671 (Tjmoutinho/Lactobacillus), a genome-scale metabolic model of Secundilactobacillus oryzae JCM 18671: 3 reactions and 3 genes.
The model file names no subsystems; reactions are grouped by the subsystem or pathway that their identifiers have in BiGG, VMH, KEGG or MetaCyc, so a group may be only a fragment of its pathway.

reaction | equation | compartment | EC | gene rule | PMID
rxn03366 | H2O + NADP + 5-(2'-Formylethyl)-4,6-dihydroxypicolinate ⇌ NADPH + 2 H+ + 5-(2'-Carboxyethyl)-4,6-dihydroxypicolinate | cytosol | 1.2.1.- | 1291743_._4_._peg_._1522 or 1291743_._4_._peg_._1523 | -
rxn03365 | H2O + NAD + 5-(2'-Formylethyl)-4,6-dihydroxypicolinate ⇌ NADH + 2 H+ + 5-(2'-Carboxyethyl)-4,6-dihydroxypicolinate | cytosol | 1.2.1.- | 1291743_._4_._peg_._1522 or 1291743_._4_._peg_._1523 | -
2-oxoadipate dehydrogenase complex | NAD + CoA + H+ + 2-Oxoadipate ⇌ NADH + CO2 + Glutaryl-CoA | cytosol | 1.2.4.2, 1.8.1.4, 2.3.1.61 | 1291743_._4_._peg_._2372 | -

Genes: 1291743_._4_._peg_._1522, 1291743_._4_._peg_._1523, 1291743_._4_._peg_._2372

Subsystem: Tryptophan metabolism